# Fatty acid degradation - Pseudomonas syringae pv. tagetis
KEGG pathway psyi00071
Organism: Pseudomonas syringae pv. tagetis (Prokaryotes > Bacteria > other Gammaproteobacteria > Pseudomonas)
The steps and any description are KEGG's general ones. This genome's genes are matched to them by orthology.
Class: Metabolism > Lipid metabolism

## beta-Oxidation (module M00087, complete in this genome)
1) Palmitoyl-CoA => trans-Hexadec-2-enoyl-CoA. Palmitoyl-CoA + FAD <=> trans-Hexadec-2-enoyl-CoA + FADH2 (R01279, EC 1.3.8.7, 1.3.99.-). Catalysed by acyl-CoA dehydrogenase: MME58_13080; acyl-CoA dehydrogenase: MME58_07915.
2) trans-Hexadec-2-enoyl-CoA <=> (S)-3-Hydroxyhexadecanoyl-CoA. (S)-3-Hydroxyhexadecanoyl-CoA <=> trans-Hexadec-2-enoyl-CoA + H2O (R04738, EC 4.2.1.17). Catalysed by enoyl-CoA hydratase: MME58_15435; 3-hydroxyacyl-CoA dehydrogenase / enoyl-CoA hydratase / 3-hydroxybutyryl-CoA epimerase / enoyl-CoA isomerase: fadB (MME58_16865).
3) (S)-3-Hydroxyhexadecanoyl-CoA <=> 3-Oxopalmitoyl-CoA. (S)-3-Hydroxyhexadecanoyl-CoA + NAD+ <=> 3-Oxopalmitoyl-CoA + NADH + H+ (R04737, EC 1.1.1.35). Catalysed by 3-hydroxyacyl-CoA dehydrogenase / enoyl-CoA hydratase / 3-hydroxybutyryl-CoA epimerase / enoyl-CoA isomerase: fadB.
4) 3-Oxopalmitoyl-CoA <=> Tetradecanoyl-CoA + Acetyl-CoA. Tetradecanoyl-CoA + Acetyl-CoA <=> CoA + 3-Oxopalmitoyl-CoA (R03991, EC 2.3.1.16). Catalysed by acetyl-CoA acyltransferase: fadA (MME58_16860).
5) Tetradecanoyl-CoA => trans-Tetradec-2-enoyl-CoA. Tetradecanoyl-CoA + FAD <=> trans-Tetradec-2-enoyl-CoA + FADH2 (R03990, EC 1.3.8.7, 1.3.99.-). Catalysed by acyl-CoA dehydrogenase: MME58_13080; acyl-CoA dehydrogenase: MME58_07915.
6) trans-Tetradec-2-enoyl-CoA <=> (S)-3-Hydroxytetradecanoyl-CoA. (S)-3-Hydroxytetradecanoyl-CoA <=> trans-Tetradec-2-enoyl-CoA + H2O (R04740, EC 4.2.1.17). Catalysed by enoyl-CoA hydratase: MME58_15435; 3-hydroxyacyl-CoA dehydrogenase / enoyl-CoA hydratase / 3-hydroxybutyryl-CoA epimerase / enoyl-CoA isomerase: fadB.
7) (S)-3-Hydroxytetradecanoyl-CoA <=> 3-Oxotetradecanoyl-CoA. (S)-3-Hydroxytetradecanoyl-CoA + NAD+ <=> 3-Oxotetradecanoyl-CoA + NADH (R04739, EC 1.1.1.35). Catalysed by 3-hydroxyacyl-CoA dehydrogenase / enoyl-CoA hydratase / 3-hydroxybutyryl-CoA epimerase / enoyl-CoA isomerase: fadB.
8) 3-Oxotetradecanoyl-CoA <=> Lauroyl-CoA + Acetyl-CoA. Lauroyl-CoA + Acetyl-CoA <=> CoA + 3-Oxotetradecanoyl-CoA (R03858, EC 2.3.1.16). Catalysed by acetyl-CoA acyltransferase: fadA.
9) Lauroyl-CoA => 2-trans-Dodecenoyl-CoA. Lauroyl-CoA + FAD <=> 2-trans-Dodecenoyl-CoA + FADH2 (R03857, EC 1.3.8.7, 1.3.99.-). Catalysed by acyl-CoA dehydrogenase: MME58_13080; acyl-CoA dehydrogenase: MME58_07915.
10) 2-trans-Dodecenoyl-CoA <=> (S)-3-Hydroxydodecanoyl-CoA. (S)-3-Hydroxydodecanoyl-CoA <=> 2-trans-Dodecenoyl-CoA + H2O (R04170, EC 4.2.1.17). Catalysed by enoyl-CoA hydratase: MME58_15435; 3-hydroxyacyl-CoA dehydrogenase / enoyl-CoA hydratase / 3-hydroxybutyryl-CoA epimerase / enoyl-CoA isomerase: fadB.
11) (S)-3-Hydroxydodecanoyl-CoA <=> 3-Oxododecanoyl-CoA. (S)-3-Hydroxydodecanoyl-CoA + NAD+ <=> 3-Oxododecanoyl-CoA + NADH + H+ (R04741, EC 1.1.1.35). Catalysed by 3-hydroxyacyl-CoA dehydrogenase / enoyl-CoA hydratase / 3-hydroxybutyryl-CoA epimerase / enoyl-CoA isomerase: fadB.
12) 3-Oxododecanoyl-CoA <=> Decanoyl-CoA + Acetyl-CoA. Decanoyl-CoA + Acetyl-CoA <=> CoA + 3-Oxododecanoyl-CoA (R04742, EC 2.3.1.16). Catalysed by acetyl-CoA acyltransferase: fadA.
13) Decanoyl-CoA => trans-Dec-2-enoyl-CoA. Decanoyl-CoA + FAD <=> trans-Dec-2-enoyl-CoA + FADH2 (R04754, EC 1.3.8.7, 1.3.99.-). Catalysed by acyl-CoA dehydrogenase: MME58_13080; acyl-CoA dehydrogenase: MME58_07915.
14) trans-Dec-2-enoyl-CoA <=> (S)-Hydroxydecanoyl-CoA. (S)-Hydroxydecanoyl-CoA <=> trans-Dec-2-enoyl-CoA + H2O (R04744, EC 4.2.1.17). Catalysed by enoyl-CoA hydratase: MME58_15435; 3-hydroxyacyl-CoA dehydrogenase / enoyl-CoA hydratase / 3-hydroxybutyryl-CoA epimerase / enoyl-CoA isomerase: fadB.
15) (S)-Hydroxydecanoyl-CoA <=> 3-Oxodecanoyl-CoA. Reaction R04743. No gene is listed for this step.
16) 3-Oxodecanoyl-CoA <=> Octanoyl-CoA + Acetyl-CoA. Octanoyl-CoA + Acetyl-CoA <=> CoA + 3-Oxodecanoyl-CoA (R03778, EC 2.3.1.16). Catalysed by acetyl-CoA acyltransferase: fadA.
17) Octanoyl-CoA => trans-Oct-2-enoyl-CoA. Octanoyl-CoA + FAD <=> trans-Oct-2-enoyl-CoA + FADH2 (R03777, EC 1.3.8.7, 1.3.99.-). Catalysed by acyl-CoA dehydrogenase: MME58_13080; acyl-CoA dehydrogenase: MME58_07915.
18) trans-Oct-2-enoyl-CoA <=> (S)-3-Hydroxyoctanoyl-CoA. (S)-3-Hydroxyoctanoyl-CoA <=> trans-Oct-2-enoyl-CoA + H2O (R04746, EC 4.2.1.17). Catalysed by enoyl-CoA hydratase: MME58_15435; 3-hydroxyacyl-CoA dehydrogenase / enoyl-CoA hydratase / 3-hydroxybutyryl-CoA epimerase / enoyl-CoA isomerase: fadB.
19) (S)-3-Hydroxyoctanoyl-CoA <=> 3-Oxooctanoyl-CoA. (S)-3-Hydroxyoctanoyl-CoA + NAD+ <=> 3-Oxooctanoyl-CoA + NADH + H+ (R04745, EC 1.1.1.35). Catalysed by 3-hydroxyacyl-CoA dehydrogenase / enoyl-CoA hydratase / 3-hydroxybutyryl-CoA epimerase / enoyl-CoA isomerase: fadB.
20) 3-Oxooctanoyl-CoA <=> Hexanoyl-CoA + Acetyl-CoA. Hexanoyl-CoA + Acetyl-CoA <=> CoA + 3-Oxooctanoyl-CoA (R04747, EC 2.3.1.16). Catalysed by acetyl-CoA acyltransferase: fadA.
21) Hexanoyl-CoA => trans-Hex-2-enoyl-CoA. Hexanoyl-CoA + FAD <=> trans-Hex-2-enoyl-CoA + FADH2 (R04751, EC 1.3.8.7, 1.3.99.-). Catalysed by acyl-CoA dehydrogenase: MME58_13080; acyl-CoA dehydrogenase: MME58_07915.
22) trans-Hex-2-enoyl-CoA <=> (S)-Hydroxyhexanoyl-CoA. (S)-Hydroxyhexanoyl-CoA <=> trans-Hex-2-enoyl-CoA + H2O (R04749, EC 4.2.1.17). Catalysed by enoyl-CoA hydratase: MME58_15435; 3-hydroxyacyl-CoA dehydrogenase / enoyl-CoA hydratase / 3-hydroxybutyryl-CoA epimerase / enoyl-CoA isomerase: fadB.
23) (S)-Hydroxyhexanoyl-CoA <=> 3-Oxohexanoyl-CoA. (S)-Hydroxyhexanoyl-CoA + NAD+ <=> 3-Oxohexanoyl-CoA + NADH + H+ (R04748, EC 1.1.1.35). Catalysed by 3-hydroxyacyl-CoA dehydrogenase / enoyl-CoA hydratase / 3-hydroxybutyryl-CoA epimerase / enoyl-CoA isomerase: fadB.
24) 3-Oxohexanoyl-CoA <=> Butanoyl-CoA + Acetyl-CoA. Acetyl-CoA + Butanoyl-CoA <=> CoA + 3-Oxohexanoyl-CoA (R01177, EC 2.3.1.16, 2.3.1.9). Catalysed by acetyl-CoA C-acetyltransferase: MME58_02880, MME58_03920, MME58_14240, MME58_15440; acetyl-CoA acyltransferase: fadA.
25) Butanoyl-CoA => Crotonoyl-CoA. Butanoyl-CoA + FAD <=> FADH2 + Crotonoyl-CoA (R01175, EC 1.3.8.7, 1.3.99.-). Catalysed by acyl-CoA dehydrogenase: MME58_13080; acyl-CoA dehydrogenase: MME58_07915.
26) Crotonoyl-CoA <=> (S)-3-Hydroxybutanoyl-CoA. (S)-3-Hydroxybutanoyl-CoA <=> Crotonoyl-CoA + H2O (R03026, EC 4.2.1.17). Catalysed by enoyl-CoA hydratase: MME58_15435; 3-hydroxyacyl-CoA dehydrogenase / enoyl-CoA hydratase / 3-hydroxybutyryl-CoA epimerase / enoyl-CoA isomerase: fadB.
27) (S)-3-Hydroxybutanoyl-CoA <=> Acetoacetyl-CoA. (S)-3-Hydroxybutanoyl-CoA + NAD+ <=> Acetoacetyl-CoA + NADH + H+ (R01975, EC 1.1.1.35). Catalysed by 3-hydroxyacyl-CoA dehydrogenase / enoyl-CoA hydratase / 3-hydroxybutyryl-CoA epimerase / enoyl-CoA isomerase: fadB.
28) Acetoacetyl-CoA <=> Acetyl-CoA. 2 Acetyl-CoA <=> CoA + Acetoacetyl-CoA (R00238, EC 2.3.1.16, 2.3.1.9). Catalysed by acetyl-CoA C-acetyltransferase: MME58_02880, MME58_03920, MME58_14240, MME58_15440; acetyl-CoA acyltransferase: fadA.

## Further reactions
- Hexadecanoic acid <=> Palmitoyl-CoA. ATP + Hexadecanoic acid + CoA <=> AMP + Palmitoyl-CoA + Diphosphate (R01280, EC 6.2.1.3). Catalysed by long-chain-fatty-acid---CoA ligase: fadD1 (MME58_19655), fadD2 (MME58_19660).
- (S)-3-Hydroxybutanoyl-CoA <=> (R)-3-Hydroxybutanoyl-CoA (R03276, EC 5.1.2.3). Catalysed by 3-hydroxyacyl-CoA dehydrogenase / enoyl-CoA hydratase / 3-hydroxybutyryl-CoA epimerase / enoyl-CoA isomerase: fadB.
- Glutaryl-CoA => Crotonoyl-CoA. Glutaryl-CoA + FAD <=> FADH2 + Crotonoyl-CoA + CO2 (R02487, EC 1.3.8.6). Catalysed by glutaryl-CoA dehydrogenase: MME58_25660.
- cis,cis-3,6-Dodecadienoyl-CoA <=> trans,cis-Lauro-2,6-dienoyl-CoA (R04756, EC 5.3.3.8). Catalysed by 3-hydroxyacyl-CoA dehydrogenase / enoyl-CoA hydratase / 3-hydroxybutyryl-CoA epimerase / enoyl-CoA isomerase: fadB.
- Primary alcohol <=> Aldehyde. Primary alcohol + NAD+ <=> Aldehyde + NADH + H+ (R00623, EC 1.1.1.1). Catalysed by S-(hydroxymethyl)glutathione dehydrogenase / alcohol dehydrogenase: MME58_06840; alcohol dehydrogenase: yiaY (MME58_20415).
- Aldehyde <=> Fatty acid. Aldehyde + NAD+ + H2O <=> Fatty acid + NADH + H+ (R00631, EC 1.2.1.3). Catalysed by aldehyde dehydrogenase (NAD+): MME58_17420, MME58_18085.
- Oxidized rubredoxin => Reduced rubredoxin. 2 Reduced rubredoxin + NAD+ + H+ <=> 2 Oxidized rubredoxin + NADH (R02000, EC 1.18.1.1, 1.18.1.3). Catalysed by 3-phenylpropionate/trans-cinnamate dioxygenase ferredoxin reductase component: MME58_14750; rubredoxin---NAD+ reductase: MME58_25730.

## Modules complete in this genome
- beta-Oxidation, acyl-CoA synthesis (M00086)
- beta-Oxidation (M00087)
